SRR9220420.asm1 (Gibbons-Lab/2021_microbiome_course_data): Butanoate metabolism
Organism: an organism or community that the file does not name
15 reactions and 11 genes.
The model file names no subsystems; reactions are grouped by the subsystem or pathway that their identifiers have in BiGG, VMH, KEGG or MetaCyc, so a group may be only a fragment of its pathway.

1. AAAN
   Acetaldehyde + Acetyl-CoA + H+ + NADH ⇌ S-acetoin + CoA + NAD+  (cytosol)

2. Alcohol dehydrogenase (butanol) NADP depnedent (ALCD4y), EC 1.1.1.-, 1.1.1.1, 1.1.1.188, 1.1.1.2, 1.1.1.21
   Butanol + NADP+ → Butanal + H+ + NADPH  (cytosol)
   Genes: k141_68_4

3. Butanol synthase (BTS), EC 1.1.1.-
   Butanal + H+ + NADH ⇌ 1-Butanol + NAD+  (cytosol)
   Genes: k141_12_1 or k141_40_62 or k141_41_34 or k141_52_19

4. Butanol synthase (NADPH) (BTS_nadph), EC 1.1.1.-, 1.1.1.1, 1.1.1.188, 1.1.1.2, 1.1.1.21
   Butanal + H+ + NADPH → 1-Butanol + NADP+  (cytosol)
   Genes: k141_1_25 or k141_40_62

5. 3-HYDROXYBUTYRATE-DEHYDROGENASE-RXN (BDH), EC 1.1.1.30
   (R)-3-Hydroxybutanoate + NAD+ ⇌ Acetoacetate + H+ + NADH  (cytosol)
   Genes: k141_41_34 or k141_48_45

6. BNOCA
   Butanoyl-CoA + H+ + NADPH → Butanal + CoA + NADP+  (cytosol)
   Genes: k141_40_62

7. Butyryl-coA reductase (NADH) (BTCOARx), EC 1.2.1.10, 1.2.1.57, 1.2.1.87
   Butanoyl-CoA + H+ + NADH → Butanal + CoA + NAD+  (cytosol)
   Genes: k141_40_62

8. R R  butanediol dehydrogenase (BTDD_RR), EC 1.1.1.4
   R R 2 3 Butanediol + NAD+ ⇌ R Acetoin + H+ + NADH  (cytosol)
   Genes: k141_68_9

9. Acetoin dehydrogenase (ACTD), EC 1.1.1.303
   R Acetoin + NAD+ → Diacetyl + H+ + NADH  (cytosol)
   Genes: k141_26_58

10. ACTD_1
   Diacetyl + NADH + H+ → R Acetoin + NAD+  (cytosol)
   Genes: k141_20_38

11. Acetoin dehydrogenase (ACTDa)
   R Acetoin + NADP+ → Diacetyl + H+ + NADPH  (cytosol)
   Genes: k141_26_58

12. SAOR
   Diacetyl + NADH + H+ → S-acetoin + NAD+  (cytosol)
   Genes: k141_20_38

13. Butyrate kinase (BUTKr), EC 2.7.2.7
   ATP + Butyrate (n-C4:0) ⇌ ADP + Butanoyl phosphate  (cytosol)

14. Phosphate butyryltransferase (PBUTT), EC 2.3.1.19
   Butanoyl-CoA + Phosphate ⇌ Butanoyl phosphate + CoA  (cytosol)
   Genes: k141_65_9

15. HCO3 equilibration reaction (HCO3E), EC 4.2.1.1
   CO2 + H2O ⇌ H+ + Bicarbonate  (cytosol)
   Genes: none (spontaneous)

Genes: k141_26_58, k141_20_38, k141_68_4, k141_41_34, k141_48_45, k141_40_62, k141_68_9, k141_12_1, k141_52_19, k141_1_25, k141_65_9